Model Exported from COBRA Toolbox (hongzhonglu/yeast_GEM_multi_omics_analysis): Tyrosine metabolism
Organism: Saccharomyces cerevisiae S288C
9 reactions and 7 genes.

reaction | equation | compartment | EC | gene rule | PMID
r_0186: aldehyde dehydrogenase (tryptophol, NAD) | H+ + indol-3-ylacetaldehyde + NADH → NAD + tryptophol | cytoplasm | - | ADH5 or SFA1 or ADH1 | -
r_0187: aldehyde dehydrogenase (tryptophol, NAD) | H+ + indol-3-ylacetaldehyde + NADH → NAD + tryptophol | cytoplasm | - | ADH4 or ADH3 | -
r_1063: tyrosine transaminase | 3-(4-hydroxyphenyl)pyruvate + L-glutamate ⇌ 2-oxoglutarate + L-tyrosine | cytoplasm | - | ARO8 | -
r_1065: tyrosine transaminase | 3-(4-hydroxyphenyl)pyruvate + L-glutamate → 2-oxoglutarate + L-tyrosine | cytoplasm | - | AAT2 | -
r_4368: acid phosphatase / phosphotransferase | H2O + O(4)-phospho-L-tyrosine → L-tyrosine + phosphate | cytoplasm | - | - | -
r_4485: 4-Hydroxyphenylpyruvate:oxygen oxidoreductase (hydroxylating,decarboxylating) | 3-(4-hydroxyphenyl)pyruvate + oxygen → carbon dioxide + homogentisate | cytoplasm | - | - | -
r_4486: Homogentisate:oxygen 1,2-oxidoreductase (decyclizing) | oxygen + homogentisate → H+ + 4-maleylacetoacetate | cytoplasm | - | - | -
r_4487: 4-Maleylacetoacetate cis-trans-isomerase | 4-maleylacetoacetate → 4-fumarylacetoacetate | cytoplasm | - | - | -
r_4488: 4-fumarylacetoacetate fumarylhydrolase | H2O + 4-fumarylacetoacetate → fumarate + H+ + acetoacetate | cytoplasm | - | - | -